Reactions with no subsystem in Lactiplantibacillus plantarum (part 2 of 2)
Subsystem of Lactobacillus plantarum strain LZ95 (Tjmoutinho/Lactobacillus), a genome-scale metabolic model of Lactiplantibacillus plantarum. It holds 287 reactions and 248 genes.

reaction | equation | compartment | EC | gene rule | PMID
rxn05437_c: 12-methyl-trans-tetra-dec-2-enoyl-ACP:NAD+ oxidoreductase (A-specific) | NADH + H+ + 12-methyl-trans-tetra-dec-2-enoyl-ACP → NAD + 12-methyl-tetra-decanoyl-ACP | cytosol | 1.3.1.0 | 1590_._175_._peg_._1936 | -
rxn05379_c: 12-methyl-tetra-decanoyl-ACP:malonyl-[acyl-carrier-protein] C-acyltransferase (decarboxylating) | Malonyl-acyl-carrierprotein- + 12-methyl-tetra-decanoyl-ACP → CO2 + ACP + 14-methyl-3-oxo-hexa-decanoyl-ACP | cytosol | 2.3.1.0 | (1590_._175_._peg_._1946 or 1590_._175_._peg_._2824) and 1590_._175_._peg_._1942 | -
rxn05380_c: 14-methyl-3-oxo-hexa-decanoyl-ACP:NADP+ oxidoreductase | NADPH + H+ + 14-methyl-3-oxo-hexa-decanoyl-ACP → NADP + 14-methyl-3-hydroxy-hexa-decanoyl-ACP | cytosol | 1.1.1.0 | - | -
rxn05381_c: 14-methyl-3-hydroxy-hexa-decanoyl-ACP hydro-lyase | 14-methyl-3-hydroxy-hexa-decanoyl-ACP → H2O + 14-methyl-trans-hexa-dec-2-enoyl-ACP | cytosol | 4.2.1.0 | - | -
rxn05438_c: 14-methyl-trans-hexa-dec-2-enoyl-ACP:NAD+ oxidoreductase (A-specific) | NADH + H+ + 14-methyl-trans-hexa-dec-2-enoyl-ACP → NAD + 14-methyl-hexa-decanoyl-ACP | cytosol | 1.3.1.0 | 1590_._175_._peg_._1936 | -
rxn13783_c: DNA replication | → DNA replication | cytosol | - | 1590_._175_._peg_._1 and 1590_._175_._peg_._1554 and 1590_._175_._peg_._1746 and 1590_._175_._peg_._1753 and 1590_._175_._peg_._1754 and 1590_._175_._peg_._1763 and 1590_._175_._peg_._1788 and 1590_._175_._peg_._1795 and 1590_._175_._peg_._1796 and 1590_._175_._peg_._1979 and 1590_._175_._peg_._1995 and 1590_._175_._peg_._2 and 1590_._175_._peg_._2085 and 1590_._175_._peg_._2377 and 1590_._175_._peg_._2778 and 1590_._175_._peg_._2784 and 1590_._175_._peg_._5 and 1590_._175_._peg_._6 and 1590_._175_._peg_._8 | -
rxn03046_c: ATP:guanidinoethyyl-methyl-phosphate phosphotransferase | ATP + Guanidinoethyl methyl phosphate ⇌ ADP + H+ + N'-Phosphoguanidinoethyl methyl phosphate | cytosol | 2.7.3.7 | 1590_._175_._peg_._2647 | -
rxn00771_c: ATP:D-ribose-5-phosphate 1-phosphotransferase | ATP + H+ + ribose-5-phosphate ⇌ ADP + Ribose 1,5-bisphosphate | cytosol | 2.7.1.18 | 1590_._175_._peg_._1329 | -
rxn10304_c: isopentadecanoyl-lipoteichoic acid synthesis (n=24), linked, glucose substituted | 24 UDP-glucose + Isopentadecanoyllipoteichoic acid (n=24), linked, unsubstituted ⇌ 24 UDP + Isopentadecanoyllipoteichoic acid (n=24), linked, glucose substituted | cytosol | 2.4.1.52 | 1590_._175_._peg_._2225 or 1590_._175_._peg_._2226 or 1590_._175_._peg_._2227 or 1590_._175_._peg_._2232 | -
rxn10225_c: isohexadecanoyl-phosphatidate cytidylyltransferase | CTP + 1,2-diisohexadecanoyl-sn-glycerol 3-phosphate ⇌ PPi + H+ + CDP-1,2-diisohexadecanoylglycerol | cytosol | 2.7.7.41 | 1590_._175_._peg_._1631 | -
rxn03463_c: rxn03463 | CMP-N-acetylneuraminate + GT1a ⇌ CMP + H+ + GQ1 | cytosol | 2.4.99.8 | 1590_._175_._peg_._2007 | -
rxn03465_c: Acylneuraminyl hydrolase | Neu5Ac + GT1b ⇌ H2O + GQ1 | cytosol | 3.2.1.18 | 1590_._175_._peg_._3137 | -
rxn00816_c: Lactose galactohydrolase | H2O + LACT ⇌ D-Glucose + Galactose | cytosol | 3.2.1.108, 3.2.1.23 | 1590_._175_._peg_._3007 or 1590_._175_._peg_._2994 or 1590_._175_._peg_._3008 or 1590_._175_._peg_._2994 | -
rxn08934_c: Maltodextrin glucosidase (maltopentaose) | H2O + Maltopentaose ⇌ D-Glucose + Maltotetraose | cytosol | - | 1590_._175_._peg_._151 or 1590_._175_._peg_._165 or 1590_._175_._peg_._168 | -
rxn08935_c: Maltodextrin glucosidase (maltohexaose) | H2O + Maltohexaose ⇌ D-Glucose + Maltopentaose | cytosol | - | 1590_._175_._peg_._151 or 1590_._175_._peg_._165 or 1590_._175_._peg_._168 | -
rxn08933_c: Maltodextrin glucosidase (maltotetraose) | H2O + Maltotetraose ⇌ D-Glucose + Amylotriose | cytosol | - | 1590_._175_._peg_._151 or 1590_._175_._peg_._165 or 1590_._175_._peg_._168 | -
rxn00223_c: D-glucose aldose-ketose-isomerase | D-Glucose ⇌ D-Fructose | cytosol | 5.3.1.5 | 1590_._175_._peg_._1169 | -
rxn00547_c: ATP:D-fructose 6-phosphotransferase | ATP + D-Fructose ⇌ ADP + H+ + D-fructose-6-phosphate | cytosol | 2.7.1.1, 2.7.1.4 | 1590_._175_._peg_._161 or 1590_._175_._peg_._3144 or 1590_._175_._peg_._543 | -
rxn00557_c: ITP:D-fructose-6-phosphate 1-phosphotransferase | ITP + D-fructose-6-phosphate ⇌ H+ + IDP + D-fructose-1,6-bisphosphate | cytosol | 2.7.1.11 | 1590_._175_._peg_._2210 or 1590_._175_._peg_._2481 | -
rxn00556_c: UTP:D-fructose-6-phosphate 1-phosphotransferase | UTP + D-fructose-6-phosphate ⇌ UDP + H+ + D-fructose-1,6-bisphosphate | cytosol | 2.7.1.11 | 1590_._175_._peg_._2210 or 1590_._175_._peg_._2481 | -
rxn04043_c: ADP:D-fructose-6-phosphate 1-phosphotransferase | ADP + D-fructose-6-phosphate ⇌ AMP + 2 H+ + D-fructose-1,6-bisphosphate | cytosol | 2.7.1.146 | 1590_._175_._peg_._1445 or 1590_._175_._peg_._3167 | -
rxn00554_c: CTP:D-fructose-6-phosphate 1-phosphotransferase | CTP + D-fructose-6-phosphate ⇌ H+ + CDP + D-fructose-1,6-bisphosphate | cytosol | 2.7.1.11 | 1590_._175_._peg_._2210 or 1590_._175_._peg_._2481 | -
rxn00546_c: D-Mannitol-1-phosphate:NAD+ 5-oxidoreductase | NAD + D-mannitol-1-phosphate ⇌ NADH + H+ + D-fructose-6-phosphate | cytosol | 1.1.1.17 | 1590_._175_._peg_._203 or 1590_._175_._peg_._203 | -
rxn00559_c: D-mannose-6-phosphate aldose-ketose-isomerase | D-mannose-6-phosphate ⇌ D-fructose-6-phosphate | cytosol | 5.3.1.8 | 1590_._175_._peg_._1326 | -
rxn00558_c: D-glucose-6-phosphate aldose-ketose-isomerase | D-glucose-6-phosphate ⇌ D-fructose-6-phosphate | cytosol | 5.3.1.9 | 1590_._175_._peg_._1169 | -
rxn08936_c: Maltodextrin glucosidase (maltoheptaose) | H2O + Maltoheptaose ⇌ D-Glucose + Maltohexaose | cytosol | - | 1590_._175_._peg_._151 or 1590_._175_._peg_._165 or 1590_._175_._peg_._168 | -
rxn09978_c: beta-glucosidase (methyl-alpha-D-glucoside) | H2O + alpha-Methyl-D-glucoside ⇌ D-Glucose + Methanol | cytosol | 3.2.1.21 | 1590_._175_._peg_._3137 | -
rxn09979_c: beta-glucosidase | H2O + beta-Methylglucoside ⇌ D-Glucose + Methanol | cytosol | 3.2.1.21 | 1590_._175_._peg_._3137 | -
rxn03462_c: Gal-beta1->3GalNAc-beta1->4Gal-beta1->4Glc-beta1->1'Cer galactohydrolase | H2O + GA1 ⇌ Galactose + GA2 | cytosol | 3.2.1.23 | 1590_._175_._peg_._2994 | -
rxn06752_c: rxn06752 | H2O + GM2 ⇌ Neu5Ac + GA2 | cytosol | 3.2.1.18 | 1590_._175_._peg_._3137 | -
rxn06394_c: rxn06394 | Neu5Ac + LacCer ⇌ H2O + GM3 | cytosol | 3.2.1.18 | 1590_._175_._peg_._3137 | -
rxn03467_c: rxn03467 | H2O + GT1b ⇌ Neu5Ac + GD1b | cytosol | 3.2.1.18 | 1590_._175_._peg_._3137 | -
rxn06760_c: rxn06760 | Neu5Ac + GM1 ⇌ H2O + GD1a | cytosol | 3.2.1.18 | 1590_._175_._peg_._3137 | -
rxn03185_c: rxn03185 | CMP-N-acetylneuraminate + GD1a ⇌ CMP + H+ + GT1b | cytosol | 2.4.99.8 | 1590_._175_._peg_._2007 | -
rxn06759_c: rxn06759 | CMP-N-acetylneuraminate + GM1 ⇌ CMP + H+ + GD1b | cytosol | 2.4.99.8 | 1590_._175_._peg_._2007 | -
rxn05814_c: ATP:nucleoside-phosphate phosphotransferase | ATP + Nucleoside phosphate ⇌ ADP + NDP | cytosol | 2.7.4.4 | 1590_._175_._peg_._1998 | -
rxn10317_c: myristoyl-lipoteichoic acid synthesis (n=24), unlinked, D-alanine substituted | 24 ATP + 24 D-Alanine + Myristoyllipoteichoic acid (n=24), linked, unsubstituted → 24 PPi + 24 AMP + 50 H+ + Myristoyllipoteichoic acid (n=24), linked, D-alanine substituted | cytosol | - | 1590_._175_._peg_._1661 | -
rxn00953_c: L-Serine hydro-lyase (adding homocysteine) | L-Serine + Homocysteine ⇌ H2O + Cystathionine | cytosol | 4.2.1.22 | 1590_._175_._peg_._222 or 1590_._175_._peg_._222 | -
rxn08308_c: CDP-diacylglycerol synthetase (n-C14:1) | CTP + 1,2-ditetradec-7-enoyl-sn-glycerol 3-phosphate ⇌ PPi + H+ + CDP-1,2-ditetradec-7-enoylglycerol | cytosol | 2.7.7.41 | 1590_._175_._peg_._1631 | -
rxn08971_c: NADH dehydrogenase (menaquinone-8 & 0 protons) | NADH + H+ + Menaquinone 8 → NAD + Menaquinol 8 | cytosol | 1.6.5.3 | 1590_._175_._peg_._271 | -
rxn08976_c: quinone reductase | NADH + H+ + 2-Demethylmenaquinone 8 ⇌ NAD + 2-Demethylmenaquinol 8 | cytosol | 1.6.5.2, 1.6.5.3 | 1590_._175_._peg_._271 | -
rxn02687_c: rxn02687 | NAD + (R)-Mandelate ⇌ NADH + H+ + Benzoylformate | cytosol | 1.1.1.379, 1.2.1.- | 1590_._175_._peg_._1111 | -
rxn02703_c: ATP:sedoheptulose 1-phosphotransferase | ATP + Volemulose ⇌ ADP + Sedoheptulose 1-phosphate | cytosol | 2.7.1.3 | 1590_._175_._peg_._2587 | -
rxn08521_c: reduced-riboflavin:NAD+ oxidoreductase | NADH + 2 H+ + Riboflavin ⇌ NAD + Reduced riboflavin | cytosol | 1.5.1.30, 1.5.1.41 | 1590_._175_._peg_._2010 | -
rxn02113_c: 2-Acetolactate carboxy-lyase | H+ + ALCTT → CO2 + ACTN | cytosol | 4.1.1.5 | 1590_._175_._peg_._1651 | -
rxn10060_c: NAD kinase (dTTP) | NAD + TTP ⇌ NADP + H+ + dTDP | cytosol | 2.7.1.23 | 1590_._175_._peg_._1474 | -
rxn12638_c: methionyl aminopeptidase | H2O + gly-pro-L → Glycine + L-Proline | cytosol | - | 1590_._175_._peg_._223 or 1590_._175_._peg_._2014 | -
rxn10222_c: isotetradecanoyl-phosphatidate cytidylyltransferase | CTP + 1,2-diisotetradecanoyl-sn-glycerol 3-phosphate ⇌ PPi + H+ + CDP-1,2-diisotetradecanoylglycerol | cytosol | 2.7.7.41 | 1590_._175_._peg_._1631 | -
rxn08792_c: lactate oxidation | L-Lactate + Ubiquinone-8 → Pyruvate + Ubiquinol-8 | cytosol | 1.1.2.3 | 1590_._175_._peg_._1355 or 1590_._175_._peg_._2275 or 1590_._175_._peg_._2412 or 1590_._175_._peg_._311 or 1590_._175_._peg_._461 | -
rxn02185_c: 2-Acetolactate pyruvate-lyase (carboxylating) | TPP + ALCTT ⇌ Pyruvate + 2-Hydroxyethyl-ThPP | cytosol | 2.2.1.6 | 1590_._175_._peg_._2486 | -
rxn03848_c: Biuret amidohydrolase | H2O + H+ + Biuret ⇌ CO2 + NH3 + Urea | cytosol | 3.5.1.84 | 1590_._175_._peg_._1532 or 1590_._175_._peg_._799 | -
rxn00798_c: D-ribose aldose-ketose-isomerase | D-Ribose ⇌ D-Ribulose | cytosol | 5.3.1.20 | 1590_._175_._peg_._1959 | -
rxn10322_c: isopentadecanoyl-lipoteichoic acid synthesis (n=24), unlinked, D-alanine substituted | 24 ATP + 24 D-Alanine + Isopentadecanoyllipoteichoic acid (n=24), linked, unsubstituted → 24 PPi + 24 AMP + 48 H+ + Isopentadecanoyllipoteichoic acid (n=24), linked, D-alanine substituted | cytosol | - | 1590_._175_._peg_._1661 | -
rxn05450_c: 14-methyl-trans-pentadec-2-enoyl-ACP:NAD+ oxidoreductase (A-specific) | NADH + H+ + 14-methyl-trans-pentadec-2-enoyl-ACP → NAD + 14-methyl-pentadecanoyl-ACP | cytosol | 1.3.1.0 | 1590_._175_._peg_._1936 | -
rxn03406_c: Undecaprenyl-diphospho-N-acetylmuramoyl-(N-acetylglucosamine)- | ATP + NH3 + Undecaprenyl-diphospho-N-acetylmuramoyl-(N-acetylglucosamine)-L-alanyl-D-glutamyl-L-lysyl-D-alanyl-D-alanine → ADP + Phosphate + H+ + Undecaprenyl-diphospho-N-acetylmuramoyl-(N-acetylglucosamine)-L-alanyl-D-glutaminyl-L-lysyl-D-alanyl-D-alanine | cytosol | 6.3.1.2 | 1590_._175_._peg_._2026 | -
rxn05448_c: 10-methyl-trans-undec-2-enoyl-ACP:NAD+ oxidoreductase (A-specific) | NADH + H+ + 10-methyl-trans-undec-2-enoyl-ACP → NAD + 10-methyl-undecanoyl-ACP | cytosol | 1.3.1.0 | 1590_._175_._peg_._1936 | -
rxn05425_c: 10-methyl-undecanoyl-ACP:malonyl-[acyl-carrier-protein] C-acyltransferase (decarboxylating) | Malonyl-acyl-carrierprotein- + 10-methyl-undecanoyl-ACP → CO2 + ACP + 12-methyl-3-oxo-tridecanoyl-ACP | cytosol | 2.3.1.0 | (1590_._175_._peg_._1946 or 1590_._175_._peg_._2824) and 1590_._175_._peg_._1942 | -
rxn05446_c: 6-methyl-trans-hept-2-enoyl-ACP:NAD+ oxidoreductase (A-specific) | NADH + H+ + 6-methyl-trans-hept-2-enoyl-ACP → NAD + 6-methyl-heptanoyl-ACP | cytosol | 1.3.1.0 | 1590_._175_._peg_._1936 | -
rxn05417_c: 6-methyl-heptanoyl-ACP:malonyl-[acyl-carrier-protein] C-acyltransferase (decarboxylating) | Malonyl-acyl-carrierprotein- + 6-methyl-heptanoyl-ACP → CO2 + ACP + 8-methyl-3-oxo-nonanoyl-ACP | cytosol | 2.3.1.0 | (1590_._175_._peg_._1946 or 1590_._175_._peg_._2824) and 1590_._175_._peg_._1942 | -
rxn09562_c: guanylate kinase (GMP:dATP) | H+ + dATP + GMP ⇌ GDP + dADP | cytosol | - | 1590_._175_._peg_._1998 | -
rxn03282_c: rxn03282 | NAD + 5beta-Cholestane-3alpha,7alpha,26-triol ⇌ NADH + H+ + 3alpha,7alpha-Dihydroxy-5beta-cholestan-26-al | cytosol | 1.1.1.1 | 1590_._175_._peg_._1951 or 1590_._175_._peg_._288 or 1590_._175_._peg_._3169 or 1590_._175_._peg_._700 or 1590_._175_._peg_._859 | -
rxn01259_c: Isomaltose 6-alpha-D-glucanohydrolase | H2O + Brachiose → 2 D-Glucose | cytosol | 3.2.1.10 | 1590_._175_._peg_._151 or 1590_._175_._peg_._165 or 1590_._175_._peg_._168 | -
rxn13784_c: RNA transcription | → RNA transcription | cytosol | - | 1590_._175_._peg_._1638 and 1590_._175_._peg_._1692 and 1590_._175_._peg_._1980 and 1590_._175_._peg_._2444 and 1590_._175_._peg_._2474 and 1590_._175_._peg_._2475 and 1590_._175_._peg_._3191 and 1590_._175_._peg_._34 and 1590_._175_._peg_._35 | -
rxn11684_c: farnesyl-diphosphate:farnesyl-diphosphate farnesyltransferase (4,4'-diapophytoene forming) | 2 PPi + 2 H+ + Dehydrosqualene → 2 Farnesyldiphosphate | cytosol | 2.5.1.96 | 1590_._175_._peg_._515 | -
rxn02584_c: N-Methylhexanamide amidohydrolase | H2O + N-Methylhexanamide ⇌ Methanamine + Hexanoate | cytosol | 3.5.1.39 | 1590_._175_._peg_._1402 | -
rxn08306_c: CDP-diacylglycerol synthetase (n-C12:0) | CTP + 1,2-didodecanoyl-sn-glycerol 3-phosphate ⇌ PPi + H+ + CDP-1,2-didodecanoylglycerol | cytosol | 2.7.7.41 | 1590_._175_._peg_._1631 | -
rxn02379_c: alpha-D-Hexose 1-phosphate 1,6-phosphomutase | alpha-D-Hexose 1-phosphate ⇌ alpha-D-Hexose 6-phosphate | cytosol | 5.4.2.2 | 1590_._175_._peg_._29 or 1590_._175_._peg_._57 | -
rxn05735_c: aldehyde dehydrogenase (aminoacetaldehyde, NAD) | H2O + NAD + Aminoacetaldehyde → NADH + Glycine + 2 H+ | cytosol | - | 1590_._175_._peg_._42 | -
rxn01133_c: Acetyl-CoA:maltose O-acetyltransferase | Acetyl-CoA + Maltose → CoA + Acetyl-maltose | cytosol | 2.3.1.79 | 1590_._175_._peg_._3059 | -
rxn10321_c: isotetradecanoyl-lipoteichoic acid synthesis (n=24), unlinked, D-alanine substituted | 24 ATP + 24 D-Alanine + Isotetradecanoyllipoteichoic acid (n=24), linked, unsubstituted → 24 PPi + 24 AMP + 48 H+ + Isotetradecanoyllipoteichoic acid (n=24), linked, D-alanine substituted | cytosol | - | 1590_._175_._peg_._1661 | -
rxn12643_c: aminopeptidase | H2O + Ala-Leu → L-Alanine + L-Leucine | cytosol | 3.4.13.18 | 1590_._175_._peg_._223 or 1590_._175_._peg_._2014 | -
rxn05872_c: Secondary_alcohol:NAD+ oxidoreductase | NAD + Secondary alcohol ⇌ NADH + H+ + Ketone | cytosol | 1.1.1.1 | 1590_._175_._peg_._1951 or 1590_._175_._peg_._288 or 1590_._175_._peg_._3169 or 1590_._175_._peg_._700 or 1590_._175_._peg_._859 | -
rxn10299_c: myristoyl-lipoteichoic acid synthesis (n=24), linked, glucose substituted | 24 UDP-glucose + Myristoyllipoteichoic acid (n=24), linked, unsubstituted ⇌ 24 UDP + Myristoyllipoteichoic acid (n=24), linked, glucose substituted | cytosol | 2.4.1.52 | 1590_._175_._peg_._2225 or 1590_._175_._peg_._2226 or 1590_._175_._peg_._2227 or 1590_._175_._peg_._2232 | -
rxn13782_c: Protein biosynthesis | → Protein biosynthesis | cytosol | - | (1590_._175_._peg_._1880 or 1590_._175_._peg_._2528) and (1590_._175_._peg_._2037 or 1590_._175_._peg_._2801) and (1590_._175_._peg_._2480 or 1590_._175_._peg_._425) and (1590_._175_._peg_._473 or 1590_._175_._peg_._474) and 1590_._175_._peg_._11 and 1590_._175_._peg_._1376 and 1590_._175_._peg_._1385 and 1590_._175_._peg_._1421 and 1590_._175_._peg_._1480 and 1590_._175_._peg_._1503 and 1590_._175_._peg_._1555 and 1590_._175_._peg_._1556 and 1590_._175_._peg_._1626 and 1590_._175_._peg_._1674 and 1590_._175_._peg_._1675 and 1590_._175_._peg_._1682 and 1590_._175_._peg_._1689 and 1590_._175_._peg_._1690 and 1590_._175_._peg_._1971 and 1590_._175_._peg_._1975 and 1590_._175_._peg_._1986 and 1590_._175_._peg_._1994 and 1590_._175_._peg_._2015 and 1590_._175_._peg_._2017 and 1590_._175_._peg_._2047 and 1590_._175_._peg_._2048 and 1590_._175_._peg_._2081 and 1590_._175_._peg_._2082 and 1590_._175_._peg_._2084 and 1590_._175_._peg_._2168 and 1590_._175_._peg_._2221 and 1590_._175_._peg_._2372 and 1590_._175_._peg_._2373 and 1590_._175_._peg_._2374 and 1590_._175_._peg_._2430 and 1590_._175_._peg_._2431 and 1590_._175_._peg_._2443 and 1590_._175_._peg_._2445 and 1590_._175_._peg_._2446 and 1590_._175_._peg_._2450 and 1590_._175_._peg_._2451 and 1590_._175_._peg_._2452 and 1590_._175_._peg_._2453 and 1590_._175_._peg_._2454 and 1590_._175_._peg_._2455 and 1590_._175_._peg_._2456 and 1590_._175_._peg_._2457 and 1590_._175_._peg_._2458 and 1590_._175_._peg_._2459 and 1590_._175_._peg_._2460 and 1590_._175_._peg_._2461 and 1590_._175_._peg_._2462 and 1590_._175_._peg_._2463 and 1590_._175_._peg_._2464 and 1590_._175_._peg_._2465 and 1590_._175_._peg_._2466 and 1590_._175_._peg_._2467 and 1590_._175_._peg_._2468 and 1590_._175_._peg_._2469 and 1590_._175_._peg_._2471 and 1590_._175_._peg_._2472 and 1590_._175_._peg_._2795 and 1590_._175_._peg_._2796 and 1590_._175_._peg_._2806 and 1590_._175_._peg_._2807 and 1590_._175_._peg_._378 and 1590_._175_._peg_._397 and 1590_._175_._peg_._433 and 1590_._175_._peg_._468 and 1590_._175_._peg_._7 and 1590_._175_._peg_._9 and 1590_._175_._peg_._914 | -
rxn05734_c: aldehyde dehydrogenase (glyoxylate, NAD) | H2O + NAD + Glyoxalate ⇌ NADH + 2 H+ + Oxalate | cytosol | - | 1590_._175_._peg_._42 | -
rxn08310_c: CDP-diacylglycerol synthetase (n-C16:1) | CTP + 1,2-dihexadec-9-enoyl-sn-glycerol 3-phosphate ⇌ PPi + H+ + CDP-1,2-dihexadec-9-enoylglycerol | cytosol | 2.7.7.41 | 1590_._175_._peg_._1631 | -
rxn10224_c: anteisopentadecanoyl-phosphatidate cytidylyltransferase | CTP + 1,2-dianteisopentadecanoyl-sn-glycerol 3-phosphate ⇌ PPi + H+ + CDP-1,2-dianteisopentadecanoylglycerol | cytosol | 2.7.7.41 | 1590_._175_._peg_._1631 | -
rxn10316_c: palmitoyl-lipoteichoic acid synthesis (n=24), unlinked, D-alanine substituted | 24 ATP + 24 D-Alanine + Palmitoyllipoteichoic acid (n=24), linked, unsubstituted → 24 PPi + 24 AMP + 48 H+ + Palmitoyllipoteichoic acid (n=24), linked, D-alanine substituted | cytosol | - | 1590_._175_._peg_._1661 | -
rxn10324_c: isohexadecanoyl-lipoteichoic acid synthesis (n=24), unlinked, D-alanine substituted | 24 ATP + 24 D-Alanine + Isohexadecanoyllipoteichoic acid (n=24), linked, unsubstituted → 24 PPi + 24 AMP + 48 H+ + Isohexadecanoyllipoteichoic acid (n=24), linked, D-alanine substituted | cytosol | - | 1590_._175_._peg_._1661 | -
rxn09989_c: Maltodextrin glucosidase (dextrin) | 5 H2O + Dextrin → 6 D-Glucose | cytosol | - | 1590_._175_._peg_._151 or 1590_._175_._peg_._165 or 1590_._175_._peg_._168 | -
rxn10305_c: anteisopentadecanoyl-lipoteichoic acid synthesis (n=24), linked, glucose substituted | 24 UDP-glucose + Anteisopentadecanoyllipoteichoic acid (n=24), linked, unsubstituted ⇌ 24 UDP + Anteisopentadecanoyllipoteichoic acid (n=24), linked, glucose substituted | cytosol | 2.4.1.52 | 1590_._175_._peg_._2225 or 1590_._175_._peg_._2226 or 1590_._175_._peg_._2227 or 1590_._175_._peg_._2232 | -
rxn02737_c: UDPglucosamine 4-epimerase | UDP-glucosamine ⇌ UDP-galactosamine | cytosol | 5.1.3.16 | 1590_._175_._peg_._1575 or 1590_._175_._peg_._2329 or 1590_._175_._peg_._2774 or 1590_._175_._peg_._3005 | -
rxn08025_c: Arbutin 6-phosphate glucohydrolase | H2O + Arbutin-6P ⇌ D-glucose-6-phosphate + Quinol | cytosol | 3.2.1.86 | 1590_._175_._peg_._2159 or 1590_._175_._peg_._2591 or 1590_._175_._peg_._3029 or 1590_._175_._peg_._3032 or 1590_._175_._peg_._3033 or 1590_._175_._peg_._384 or 1590_._175_._peg_._630 or 1590_._175_._peg_._735 or 1590_._175_._peg_._940 or 1590_._175_._peg_._941 | -
rxn04020_c: trehalose 6-phosphate:phosphate b-D-glucosyltransferase | Phosphate + Trehalose 6-phosphate ⇌ D-glucose-6-phosphate + beta-D-Glucose 1-phosphate | cytosol | 2.4.1.216 | 1590_._175_._peg_._30 | -
rxn09992_c: 6-phospho-beta-glucosidase | H2O + Salicin-6P → D-glucose-6-phosphate + Saligenin | cytosol | - | 1590_._175_._peg_._2159 or 1590_._175_._peg_._2591 or 1590_._175_._peg_._3029 or 1590_._175_._peg_._3032 or 1590_._175_._peg_._3033 or 1590_._175_._peg_._384 or 1590_._175_._peg_._630 or 1590_._175_._peg_._735 or 1590_._175_._peg_._940 or 1590_._175_._peg_._941 | -
rxn00265_c: citrate oxaloacetate-lyase (forming acetate from the pro-S carboxymethyl group of citrate) | Citrate ⇌ Acetate + Oxaloacetate | cytosol | 4.1.3.6 | 1590_._175_._peg_._2406 or 1590_._175_._peg_._2405 or 1590_._175_._peg_._2407 | -
rxn01754_c: ATP:erythritol 4-phosphotransferase | ATP + Phycite ⇌ ADP + D-Erythritol 4-phosphate | cytosol | 2.7.1.27 | 1590_._175_._peg_._2655 or 1590_._175_._peg_._328 | -
rxn05460_c: 3-Oxooctodecanoyl-ACP:malonyl-[acyl-carrier-protein] C-acyltransferase (decarboxylating) | hexadecanoyl-acp + Malonyl-acyl-carrierprotein- → CO2 + ACP + 3-Oxooctodecanoyl-ACP | cytosol | 2.3.1.0 | (1590_._175_._peg_._1946 or 1590_._175_._peg_._2824) and 1590_._175_._peg_._1942 | -
rxn04132_c: rxn04132 | H2O + 5-Hydroxyisourate → CO2 + H+ + (R)-Allantoin | cytosol | - | - | -
rxn08793_c: L-Lactate dehydrogenase (menaquinone) | L-Lactate + Menaquinone 8 → Pyruvate + Menaquinol 8 | cytosol | 1.1.2.3 | 1590_._175_._peg_._1355 or 1590_._175_._peg_._2275 or 1590_._175_._peg_._2412 or 1590_._175_._peg_._311 or 1590_._175_._peg_._461 | -
rxn10323_c: anteisopentadecanoyl-lipoteichoic acid synthesis (n=24), unlinked, D-alanine substituted | 24 ATP + 24 D-Alanine + Anteisopentadecanoyllipoteichoic acid (n=24), linked, unsubstituted → 24 PPi + 24 AMP + 47 H+ + Anteisopentadecanoyllipoteichoic acid (n=24), linked, D-alanine substituted | cytosol | - | 1590_._175_._peg_._1661 | -
rxn03378_c: Se-Adenosylselenohomocysteine hydrolase | H2O + Se-Adenosylselenohomocysteine ⇌ Adenosine + Selenohomocysteine | cytosol | 3.3.1.1 | 1590_._175_._peg_._1956 | -
rxn03380_c: L-Serine hydro-lyase (adding homocysteine) | L-Serine + Selenohomocysteine ⇌ H2O + Selenocystathionine | cytosol | 4.2.1.22 | 1590_._175_._peg_._222 | -
rxn06197_c: ATP:protein-L-histidine N(pi)-phosphotransferase | ATP + Protein histidine ⇌ ADP + H+ + Protein N-pros-phosphohistidine | cytosol | 2.7.13.1 | 1590_._175_._peg_._1453 or 1590_._175_._peg_._184 or 1590_._175_._peg_._268 | -
rxn10303_c: isotetradecanoyl-lipoteichoic acid synthesis (n=24), linked, glucose substituted | 24 UDP-glucose + Isotetradecanoyllipoteichoic acid (n=24), linked, unsubstituted ⇌ 24 UDP + Isotetradecanoyllipoteichoic acid (n=24), linked, glucose substituted | cytosol | 2.4.1.52 | 1590_._175_._peg_._2225 or 1590_._175_._peg_._2226 or 1590_._175_._peg_._2227 or 1590_._175_._peg_._2232 | -
rxn08312_c: CDP-diacylglycerol synthetase (n-C18:1) | CTP + 1,2-dioctadec-11-enoyl-sn-glycerol 3-phosphate ⇌ PPi + H+ + CDP-1,2-dioctadec-11-enoylglycerol | cytosol | 2.7.7.41 | 1590_._175_._peg_._1631 | -
rxn06750_c: rxn06750 | CMP-N-acetylneuraminate + GM2 ⇌ CMP + H+ + GD2 | cytosol | 2.4.99.8 | 1590_._175_._peg_._2007 | -
rxn08309_c: CDP-diacylglycerol synthetase (n-C16:0) | CTP + 1,2-dihexadecanoyl-sn-glycerol 3-phosphate ⇌ PPi + H+ + CDP-1,2-dihexadecanoylglycerol | cytosol | 2.7.7.41 | 1590_._175_._peg_._1631 | -
rxn03892_c: PPTT | Isopentenyldiphosphate + pendp → PPi + H+ + all-trans-Hexaprenyl diphosphate | cytosol | 2.5.1.-, 2.5.1.33 | (1590_._175_._peg_._2384 or 1590_._175_._peg_._2442) or 1590_._175_._peg_._2441 | -
rxn03891_c: trans-hexaprenyltranstransferase | Isopentenyldiphosphate + all-trans-Hexaprenyl diphosphate → PPi + H+ + all-trans-Heptaprenyl diphosphate | cytosol | 2.5.1.-, 2.5.1.30 | (1590_._175_._peg_._2384 or 1590_._175_._peg_._2442) and 1590_._175_._peg_._2441 | -
rxn12008_c: rxn12008 | Isopentenyldiphosphate + all-trans-Heptaprenyl diphosphate → PPi + H+ + Farnesylfarnesylgeraniol | cytosol | 2.5.1.- | - | -
rxn05445_c: 4-methyl-trans-pent-2-enoyl-ACP:NAD+ oxidoreductase (A-specific) | NADH + H+ + 4-methyl-trans-pent-2-enoyl-ACP → NAD + 4-methyl-pentanoyl-ACP | cytosol | 1.3.1.0 | 1590_._175_._peg_._1936 | -
rxn05413_c: 4-methyl-pentanoyl-ACP:malonyl-[acyl-carrier-protein] C-acyltransferase (decarboxylating) | Malonyl-acyl-carrierprotein- + 4-methyl-pentanoyl-ACP → CO2 + ACP + 6-methyl-3-oxo-heptanoyl-ACP | cytosol | 2.3.1.0 | (1590_._175_._peg_._1946 or 1590_._175_._peg_._2824) and 1590_._175_._peg_._1942 | -
rxn05449_c: 12-methyl-trans-tridec-2-enoyl-ACP:NAD+ oxidoreductase (A-specific) | NADH + H+ + 12-methyl-trans-tridec-2-enoyl-ACP → NAD + 12-methyl-tridecanoyl-ACP | cytosol | 1.3.1.0 | 1590_._175_._peg_._1936 | -
rxn05429_c: 12-methyl-tridecanoyl-ACP:malonyl-[acyl-carrier-protein] C-acyltransferase (decarboxylating) | Malonyl-acyl-carrierprotein- + 12-methyl-tridecanoyl-ACP → CO2 + ACP + 14-methyl-3-oxo-pentadecanoyl-ACP | cytosol | 2.3.1.0 | (1590_._175_._peg_._1946 or 1590_._175_._peg_._2824) and 1590_._175_._peg_._1942 | -
rxn06870_c: [Protein]-L-serine epimerase | Protein serine ⇌ [Protein]-D-serine | cytosol | 5.1.1.16 | 1590_._175_._peg_._1429 | -
rxn00773_c: ADP:D-ribose-5-phosphate adenylyltransferase | ADP + ribose-5-phosphate ⇌ Phosphate + ADPribose | cytosol | 2.7.7.35 | 1590_._175_._peg_._2273 or 1590_._175_._peg_._2336 | -
rxn06728_c: CMP-N-acetylneuraminate:alpha-N-acetylneuraminyl-2,3-beta-D-galactoside alpha-2,8-N-acetylneuraminyltransferase | CMP-N-acetylneuraminate + alpha-N-Acetylneuraminyl-2,3-beta-D-galactosyl-R ⇌ CMP + H+ + alpha-N-Acetylneuraminyl-2,8-alpha-N-acetylneuraminyl-2,3-beta-D- galactosyl-R | cytosol | 2.4.99.8 | 1590_._175_._peg_._2007 | -
rxn10306_c: isohexadecanoyl-lipoteichoic acid synthesis (n=24), linked, glucose substituted | 24 UDP-glucose + Isohexadecanoyllipoteichoic acid (n=24), linked, unsubstituted ⇌ 24 UDP + Isohexadecanoyllipoteichoic acid (n=24), linked, glucose substituted | cytosol | 2.4.1.52 | 1590_._175_._peg_._2225 or 1590_._175_._peg_._2226 or 1590_._175_._peg_._2227 or 1590_._175_._peg_._2232 | -
rxn02391_c: Lysolecithin 2,3-acylmutase | 3-Lysolecithin ⇌ 2-Lysolecithin | cytosol | 5.4.1.1 | 1590_._175_._peg_._2669 | -
rxn06322_c: ADP:alpha-D-aldose-1-phosphate adenylyltransferase | ADP + beta-L-Aldose 1-phosphate ⇌ Phosphate + H+ + ADP-aldose | cytosol | 2.7.7.36 | 1590_._175_._peg_._2177 | -
rxn10223_c: isopentadecanoyl-phosphatidate cytidylyltransferase | CTP + 1,2-diisopentadecanoyl-sn-glycerol 3-phosphate ⇌ PPi + H+ + CDP-1,2-diisopentadecanoylglycerol | cytosol | 2.7.7.41 | 1590_._175_._peg_._1631 | -
rxn01241_c: Dihydrolipoamide:NAD+ oxidoreductase | NAD + Dihydrolipoamide ⇌ NADH + H+ + Lipoamide | cytosol | 1.8.1.4 | 1590_._175_._peg_._1536 | -
rxn00608_c: 6-phospho-beta-D-glucosyl-(1->4)-D-glucose 6-phosphoglucohydrolase | H2O + cellobiose 6-phoshate → D-Glucose + D-glucose-6-phosphate | cytosol | 3.2.1.86 | (1590_._175_._peg_._2159 or 1590_._175_._peg_._2591 or 1590_._175_._peg_._3029 or 1590_._175_._peg_._3032 or 1590_._175_._peg_._3033 or 1590_._175_._peg_._384 or 1590_._175_._peg_._630 or 1590_._175_._peg_._735 or 1590_._175_._peg_._940 or 1590_._175_._peg_._941) or (1590_._175_._peg_._2159 or 1590_._175_._peg_._2591 or 1590_._175_._peg_._3029 or 1590_._175_._peg_._3032 or 1590_._175_._peg_._3033 or 1590_._175_._peg_._384 or 1590_._175_._peg_._630 or 1590_._175_._peg_._735 or 1590_._175_._peg_._940 or 1590_._175_._peg_._941) | -
rxn05447_c: 8-methyl-trans-non-2-enoyl-ACP:NAD+ oxidoreductase (A-specific) | NADH + H+ + 8-methyl-trans-non-2-enoyl-ACP → NAD + 8-methyl-nonanoyl-ACP | cytosol | 1.3.1.0 | 1590_._175_._peg_._1936 | -
rxn05421_c: 8-methyl-nonanoyl-ACP:malonyl-[acyl-carrier-protein] C-acyltransferase (decarboxylating) | Malonyl-acyl-carrierprotein- + 8-methyl-nonanoyl-ACP → CO2 + ACP + 10-methyl-3-oxo-undecanoyl-ACP | cytosol | 2.3.1.0 | (1590_._175_._peg_._1946 or 1590_._175_._peg_._2824) and 1590_._175_._peg_._1942 | -
rxn03409_c: Undecaprenyl-diphospho-N-acetylmuramoyl-(N-acetylglucosamine)- | ATP + NH3 + Undecaprenyl-diphospho-N-acetylmuramoyl--N-acetylglucosamine-L-ala-D-glu-meso-2-6-diaminopimeloyl-D-ala-D-ala → ADP + Phosphate + H+ + Undecaprenyl-diphospho-N-acetylmuramoyl-(N-acetylglucosamine)-L-alanyl-D-glutaminyl-meso-2,6-diaminopimeloyl-D-alanyl-D-alanine | cytosol | 6.3.1.2 | 1590_._175_._peg_._2026 | -
rxn10052_c: adenylate kinase (Inorganic triphosphate) | AMP + Triphosphate ⇌ ADP + PPi | cytosol | - | 1590_._175_._peg_._2448 | -
rxn04133_c: rxn04133 | H2O + 5-Hydroxyisourate → CO2 + H+ + Allantoin | cytosol | - | - | -
rxn00231_c: Acetamide amidohydrolase | H2O + Acetamide → NH3 + Acetate | cytosol | 3.5.1.4 | 1590_._175_._peg_._377 | -
rxn09296_c: hydrogen peroxide reductase (thioredoxin) | H2O2 + trdrd → 2 H2O + trdox | cytosol | 1.11.1.- | Thioredoxin or Thioredoxin or Thioredoxin | -
rxn05464_c: trans-Octodec-2-enoyl-ACP:NAD+ oxidoreductase (A-specific) | NADH + H+ + trans-Octodec-2-enoyl-ACP → NAD + Octodecanoyl-ACP | cytosol | 1.3.1.0 | 1590_._175_._peg_._1936 | -
rxn08307_c: CDP-diacylglycerol synthetase (n-C14:0) | CTP + 1,2-ditetradecanoyl-sn-glycerol 3-phosphate ⇌ PPi + H+ + CDP-1,2-ditetradecanoylglycerol | cytosol | 2.7.7.41 | 1590_._175_._peg_._1631 | -
rxn00905_c: 2-dehydropantoate formaldehyde-lyase (3-methyl-2-oxobutanoate-forming) | 2-Dehydropantoate ⇌ Formaldehyde + 3-Methyl-2-oxobutanoate | cytosol | 2.1.2.11, 4.1.2.12 | 1590_._175_._peg_._993 | -
rxn03618_c: formaldehyde:NAD+ oxidoreductase (mycothiol-formylating) | NAD + Formaldehyde + Mycothiol ⇌ NADH + H+ + S-Formylmycothiol | cytosol | 1.2.1.-, 1.2.1.66 | 1590_._175_._peg_._1111 | -
rxn11584_c: rxn11584 | H2O + Aryl dialkyl phosphate ⇌ H+ + Phenol + Dialkyl phosphate | cytosol | 3.1.8.1 | 1590_._175_._peg_._2772 | -
rxn08815_c: Lysophospholipase L1 (2-acylglycerophosphoglycerol, n-C18:0) (periplasm) | H+ + ocdca + Glycerophosphoglycerol → H2O + 1-Acyl-sn-glycero-3-phosphoglycerol octadecanoyl | cytosol | 3.1.1.5 | - | -
rxn09163_c: Phospholipase A2 (phosphatidylglycerol, n-C18:0) (periplasm) | H+ + ocdca + 1-Acyl-sn-glycero-3-phosphoglycerol octadecanoyl → H2O + Phosphatidylglycerol dioctadecanoyl | cytosol | 3.1.1.4 | - | -
rxn10336_c: stearoyl-cardiolipin synthase | 2 Phosphatidylglycerol dioctadecanoyl → Glycerol + Stearoylcardiolipin (B. subtilis) | cytosol | - | - | -
rxn10197_c: TECA4S | H2O + 30 UDP-glucose + 30 UDP-N-acetyl-D-galactosamine → 30 UDP + 30 H+ + 30 UMP + tcam | cytosol | - | - | -
rxn00137_c: Adenosine 3',5'-bisphosphate 3'-phosphohydrolase | H2O + Adenosine 3-5-bisphosphate → Phosphate + AMP | cytosol | 3.1.3.7 | - | -
rxn12224_c: 2-octaprenyl-6-methoxyphenol hydroxylase | O2 + 2-Octaprenyl-6-methoxyphenol → H2O + 2-Octaprenyl-6-methoxy-1,4-benzoquinone | cytosol | - | - | -
rxn08843_c: Lysophospholipase L2 (2-acylglycerophosphoethanolamine, n-C18:0) | H+ + Glycerophosphoethanolamine + ocdca → H2O + 2-Acyl-sn-glycero-3-phosphoethanolamine (n-C18:0) | cytosol | 3.1.1.5 | - | -
rxn09135_c: Phospholipase A1 (phosphatidylethanolamine, n-C18:0) (periplasm) | H+ + ocdca + 2-Acyl-sn-glycero-3-phosphoethanolamine (n-C18:0) → H2O + phosphatidylethanolamine dioctadecanoyl | cytosol | 3.1.1.32 | - | -
rxn12225_c: 2-octaprenylphenol hydroxylase | O2 + 2 2-Octaprenylphenol → 2 2-Octaprenyl-6-hydroxyphenol | cytosol | - | - | -
rxn10192_c: CDP-glycerol:poly(glycerophosphate) glycerophosphotransferase | 45 CDPglycerol + N-Acetyl-beta-D-mannosaminyl-1,4-N-acetyl-D- glucosaminyldiphosphoundecaprenol → 45 CMP + 45 H+ + Prenol-45n teichoic acid | cytosol | 2.7.8.12 | - | -
rxn10193_c: Poly(glycerol-phosphate) alpha-glucosyltransferase | 45 UDP-glucose + Prenol-45n teichoic acid ⇌ 45 UDP + Prenol-45n teichoic acid-glucose substituted | cytosol | 2.4.1.52 | 1590_._175_._peg_._2225 or 1590_._175_._peg_._2226 or 1590_._175_._peg_._2227 or 1590_._175_._peg_._2232 | -
rxn10191_c: D-alanine-poly(phosphoribitol) ligase | 45 ATP + 45 D-Alanine + Prenol-45n teichoic acid → 45 PPi + 45 AMP + 90 H+ + Prenol-45n teichoic acid-alanine substituted | cytosol | 6.1.1.13 | 1590_._175_._peg_._1658 and 1590_._175_._peg_._1659 and 1590_._175_._peg_._1661 | -
rxn11944_c: Methyltransferase | S-Adenosyl-L-methionine + Tetrahydropteroyltri-L-glutamate → S-Adenosyl-homocysteine + H+ + 5-Methyltetrahydropteroyltri-L-glutamate | cytosol | 2.1.1.- | 1590_._175_._peg_._1783 or 1590_._175_._peg_._2180 | -
rxn06372_c: S-Adenosyl-L-methionine:unsaturated-phospholipid methyltransferase (methenylating) | S-Adenosyl-L-methionine + Phospholipid olefinic fatty acid ⇌ S-Adenosyl-homocysteine + H+ + Phospholipid methylene fatty acid | cytosol | 2.1.1.16 | 1590_._175_._peg_._2964 | -
rxn13661_c: S-adenosylmethione:2-demthylmenaquinone methyltransferase (menaquinone 7) | S-Adenosyl-homocysteine + H+ + Menaquinone 7 → S-Adenosyl-L-methionine + 2dmmq7 | cytosol | - | - | -
rxn05267_c: 1,4-dihydroxy-2-naphthoate octaprenyltransferase | NADH + CO2 + PPi + H+ + 2dmmq7 → NAD + 1-4-Dihydroxy-2-naphthoate + all-trans-Heptaprenyl diphosphate | cytosol | - | - | -
rxn12158_c: ADP:alpha-D-aldose-1-phosphate adenylyltransferase | ADP + Glucose-1-phosphate ⇌ Phosphate + ADPglucose | cytosol | 2.7.7.36 | 1590_._175_._peg_._2177 | -
rxn08615_c: glycogen synthase (ADPGlc) | ADPglucose + glycogen(n-1) ⇌ ADP + Glycogen | cytosol | 2.4.1.21 | 1590_._175_._peg_._22 | -
rxn05740_c: 1,4-alpha-glucan-branching enzyme | Phosphate + Glycogen ⇌ Glucose-1-phosphate + glycogen(n-1) | cytosol | - | 1590_._175_._peg_._23 or 1590_._175_._peg_._24 | -
rxn06672_c: biotin-carboxyl-carrier-protein:carbon-dioxide ligase (ADP-forming) | ATP + H2CO3 + Holo-[carboxylase] ⇌ ADP + Phosphate + H+ + Carboxybiotin-carboxyl-carrier protein | cytosol | 6.3.4.14 | (1590_._175_._peg_._1939 or 1590_._175_._peg_._2822) and (1590_._175_._peg_._2637 or 1590_._175_._peg_._299) | -
rxn06673_c: Acetyl-CoA:carbon-dioxide ligase (ADP-forming) | Acetyl-CoA + Carboxybiotin-carboxyl-carrier protein → Malonyl-CoA + Holo-[carboxylase] | cytosol | 6.4.1.2 | (1590_._175_._peg_._1937 or 1590_._175_._peg_._2820) and (1590_._175_._peg_._1938 or 1590_._175_._peg_._2821) | -